Inositol phosphate metabolism in Blastococcus saxobsidens DD2
Subsystem of KBase model GCF_000284015.1, a genome-scale metabolic model of Blastococcus saxobsidens DD2. It holds 3 reactions and 2 genes.
The model file names no subsystems; reactions are grouped by the subsystem or pathway that their identifiers have in BiGG, VMH, KEGG or MetaCyc, so a group may be only a fragment of its pathway.

1. 1D-myo-Inositol 1-phosphate phosphohydrolase (rxn00881_c0), EC 3.1.3.25
   H2O + Inositol 1-phosphate => Phosphate + L-Inositol  (cytosol)
   Genes: BLASA_RS15040
   KEGG R01185

2. myo-Inositol-1-phosphate synthase (rxn00609_c0)
   Inositol 1-phosphate <=> D-glucose-6-phosphate  (cytosol)
   Genes: BLASA_RS22975

3. 1D-myo-Inositol 4-phosphate phosphohydrolase (rxn00882_c0), EC 3.1.3.25
   H2O + Inositol 4-phosphate => Phosphate + L-Inositol  (cytosol)
   Genes: BLASA_RS15040
   KEGG R01186

Genes: BLASA_RS15040, BLASA_RS22975